blankName (saracardoso/Metabolic_Models): Chondroitin / heparan sulfate biosynthesis
Organism: Homo sapiens
45 reactions and 44 genes.

1. MAR07200, EC 2.4.2.26
   [protein]-L-serine + UDP-xylose -> H+ + UDP + Xyl-L-Ser-[protein]  (endoplasmic reticulum)
   Genes: XYLT2 or XYLT1
   KEGG R05925; MetaNetX MNXR105263, MNXR109949

2. MAR07202, EC 2.4.1.133
   UDP-galactose + Xyl-L-Ser-[protein] -> Gal-Xyl-L-Ser-[protein] + H+ + UDP  (Golgi apparatus)
   Genes: B4GALT7
   KEGG R05926; MetaNetX MNXR100017, MNXR109950

3. MAR07203, EC 2.4.1.134
   Gal-Xyl-L-Ser-[protein] + UDP-galactose -> Gal2-Xyl-L-Ser-[protein] + H+ + UDP  (Golgi apparatus)
   Genes: B3GALT6
   KEGG R05927; MetaNetX MNXR100016

4. MAR07205, EC 2.4.1.135
   Gal2-Xyl-L-Ser-[protein] + UDP-glucuronate -> 3-beta-D-glucuronosyl-3-beta-D-galactosyl-4-beta-D-galactosyl-O-beta-D-xylosylprotein + H+ + UDP  (Golgi apparatus)
   Genes: B3GAT1 or B3GAT2 or B3GAT3
   KEGG R05928; MetaNetX MNXR100174, MNXR108999

5. MAR07206, EC 2.4.1.174
   3-beta-D-glucuronosyl-3-beta-D-galactosyl-4-beta-D-galactosyl-O-beta-D-xylosylprotein + UDP-N-acetyl-D-galactosamine -> chondroitin sulfate precursor (GalNAc-GlcA-(Gal)2-Xyl-L-Ser (protein)) + H+ + UDP  (Golgi apparatus)
   Genes: CSGALNACT1 or CSGALNACT2
   KEGG R05929; MetaNetX MNXR109951, MNXR99995

6. MAR07491, EC 2.8.2.5, 2.8.2.35
   chondroitin sulfate precursor (GalNAc-GlcA-(Gal)2-Xyl-L-Ser (protein)) + 2 PAPS -> chondroitin sulfate A (GalNAc4S-GlcA), B (IdoA2S-GalNAc4S), and E (GalNAc4,6diS-GlcA), precursor 1 + 2 H+ + 2 PAP  (Golgi apparatus)
   Genes: CHST12 or CHST14 or CHST11 or CHST13
   MetaNetX MNXR104173

7. MAR07492, EC 2.8.2.17
   chondroitin sulfate A (GalNAc4S-GlcA), B (IdoA2S-GalNAc4S), and E (GalNAc4,6diS-GlcA), precursor 1 + 2 PAPS -> chondroitin sulfate E (GalNAc4,6diS-GlcA), precursor 2 + 2 H+ + 2 PAP  (Golgi apparatus)
   Genes: CHST7
   MetaNetX MNXR104197

8. MAR07493, EC 2.4.1.175, 2.4.1.226
   chondroitin sulfate E (GalNAc4,6diS-GlcA), precursor 2 + UDP-glucuronate -> chondroitin sulfate E (GalNAc4,6diS-GlcA), precursor 3 + H+ + UDP  (Golgi apparatus)
   Genes: CHPF2 or CHPF or CHSY1 or CHSY3
   MetaNetX MNXR100169

9. MAR07494, EC 2.4.1.226
   chondroitin sulfate E (GalNAc4,6diS-GlcA), precursor 3 + UDP-N-acetylglucosamine -> chondroitin sulfate E (GalNAc4,6diS-GlcA), precursor 4 + H+ + UDP  (Golgi apparatus)
   Genes: CHPF or CHSY1 or CSGALNACT1 or CSGALNACT2 or CHSY3
   MetaNetX MNXR100000

10. MAR07551
   chondroitin sulfate E (GalNAc4,6diS-GlcA), precursor 4 + PAPS -> chondroitin sulfate E (GalNAc4,6diS-GlcA), precursor 5a + H+ + PAP  (Golgi apparatus)
   Genes: CHST12 or CHST14 or CHST11 or CHST13
   MetaNetX MNXR104175

11. MAR07553, EC 2.8.2.17
   chondroitin sulfate E (GalNAc4,6diS-GlcA), precursor 5a + PAPS -> chondroitin sulfate E (GalNAc4,6diS-GlcA) proteoglycan + H+ + PAP  (Golgi apparatus)
   Genes: CHST7
   MetaNetX MNXR104198

12. MAR07552, EC 2.8.2.17, 2.8.2.33
   chondroitin sulfate E (GalNAc4,6diS-GlcA), precursor 4 + PAPS -> chondroitin sulfate E (GalNAc4,6diS-GlcA), precursor 5b + H+ + PAP  (Golgi apparatus)
   Genes: CHST3 or CHST7 or CHST15
   MetaNetX MNXR104199 Closed in the default model.

13. MAR07554
   chondroitin sulfate E (GalNAc4,6diS-GlcA), precursor 5b + PAPS -> chondroitin sulfate E (GalNAc4,6diS-GlcA) proteoglycan + H+ + PAP  (Golgi apparatus)
   Evidence: PMID 10956661
   MetaNetX MNXR104177 Closed in the default model.

14. MAR07495, EC 2.4.1.175, 2.4.1.226
   chondroitin sulfate A (GalNAc4S-GlcA), B (IdoA2S-GalNAc4S), and E (GalNAc4,6diS-GlcA), precursor 1 + UDP-glucuronate -> chondroitin sulfate A (GalNAc4S-GlcA) and B (IdoA2S-GalNAc4S), precursor 2 + H+ + UDP  (Golgi apparatus)
   Genes: CHPF2 or CHPF or CHSY1 or CHSY3
   MetaNetX MNXR100166 Closed in the default model.

15. MAR07496, EC 2.4.1.226
   chondroitin sulfate A (GalNAc4S-GlcA) and B (IdoA2S-GalNAc4S), precursor 2 + UDP-N-acetylglucosamine -> chondroitin sulfate A (GalNAc4S-GlcA) and B (IdoA2S-GalNAc4S), precursor 3 + H+ + UDP  (Golgi apparatus)
   Genes: CHPF or CHSY1 or CSGALNACT1 or CSGALNACT2 or CHSY3
   MetaNetX MNXR99997 Closed in the default model.

16. MAR07497
   chondroitin sulfate A (GalNAc4S-GlcA) and B (IdoA2S-GalNAc4S), precursor 3 -> chondroitin sulfate B (IdoA2S-GalNAc4S), precursor 4  (Golgi apparatus)
   MetaNetX MNXR100164 Closed in the default model.

17. MAR07509, EC 2.8.2.5, 2.8.2.35
   chondroitin sulfate B (IdoA2S-GalNAc4S), precursor 4 + PAPS -> chondroitin sulfate B (IdoA2S-GalNAc4s), precursor 5 + H+ + PAP  (Golgi apparatus)
   Genes: CHST12 or CHST14 or CHST11 or CHST13
   MetaNetX MNXR104178 Closed in the default model.

18. MAR07510, EC 5.1.3.19, 2.8.2.-
   chondroitin sulfate B (IdoA2S-GalNAc4s), precursor 5 + PAPS -> chondroitin sulfate B - dermatan sulfate (IdoA2S-GalNAc4S) proteoglycan + H+ + PAP  (Golgi apparatus)
   Genes: DSE or UST
   MetaNetX MNXR104157 Closed in the default model.

19. MAR07498
   chondroitin sulfate A (GalNAc4S-GlcA) and B (IdoA2S-GalNAc4S), precursor 3 + PAPS -> chondroitin sulfate A (GalNAc4S-GlcA) proteoglycan + H+ + PAP  (Golgi apparatus)
   Genes: CHST12 or CHST14 or CHST11 or CHST13
   MetaNetX MNXR104174 Closed in the default model.

20. MAR07519, EC 2.8.2.17, 2.8.2.33
   chondroitin sulfate precursor (GalNAc-GlcA-(Gal)2-Xyl-L-Ser (protein)) + 2 PAPS -> chondroitin sulfate C (GalNAc6S-GlcA) and D (GlcNAc6S-GlcA2S), precursor 1 + 2 H+ + 2 PAP  (Golgi apparatus)
   Genes: CHST3 or CHST7 or CHST15
   MetaNetX MNXR104193 Closed in the default model.

21. MAR07490
   chondroitin sulfate C (GalNAc6S-GlcA) and D (GlcNAc6S-GlcA2S), precursor 1 + 2 PAPS -> chondroitin sulfate E (GalNAc4,6diS-GlcA), precursor 2 + 2 H+ + 2 PAP  (Golgi apparatus)
   MetaNetX MNXR104176 Closed in the default model.

22. MAR07520, EC 2.4.1.175, 2.4.1.226
   chondroitin sulfate C (GalNAc6S-GlcA) and D (GlcNAc6S-GlcA2S), precursor 1 + UDP-glucuronate -> chondroitin sulfate C (GalNAc6S-GlcA), precursor 2 + H+ + UDP  (Golgi apparatus)
   Genes: CHPF2 or CHPF or CHSY1 or CHSY3
   MetaNetX MNXR100167 Closed in the default model.

23. MAR07521, EC 2.4.1.226
   chondroitin sulfate C (GalNAc6S-GlcA), precursor 2 + UDP-N-acetylglucosamine -> chondroitin sulfate C (GalNAc6S-GlcA), precursor 3 + H+ + UDP  (Golgi apparatus)
   Genes: CHPF or CHSY1 or CSGALNACT1 or CSGALNACT2 or CHSY3
   MetaNetX MNXR99998 Closed in the default model.

24. MAR07522, EC 2.8.2.17, 2.8.2.33
   chondroitin sulfate C (GalNAc6S-GlcA), precursor 3 + PAPS -> chondroitin sulfate C (GalNAc6S-GlcA) proteoglycan + H+ + PAP  (Golgi apparatus)
   Genes: CHST3 or CHST7 or CHST15
   MetaNetX MNXR104195 Closed in the default model.

25. MAR07534, EC 2.8.2.-
   chondroitin sulfate C (GalNAc6S-GlcA) and D (GlcNAc6S-GlcA2S), precursor 1 + PAPS -> chondroitin sulfate D (GlcNAc6S-GlcA2S) precursor 2 + H+ + PAP  (Golgi apparatus)
   Genes: UST
   MetaNetX MNXR104155 Closed in the default model.

26. MAR07535, EC 2.4.1.175, 2.4.1.226
   chondroitin sulfate D (GlcNAc6S-GlcA2S) precursor 2 + UDP-glucuronate -> chondroitin sulfate D (GlcNAc6S-GlcA2S), precursor 3 + H+ + UDP  (Golgi apparatus)
   Genes: CHPF2 or CHPF or CHSY1 or CHSY3
   MetaNetX MNXR100168 Closed in the default model.

27. MAR07536, EC 2.4.1.226
   chondroitin sulfate D (GlcNAc6S-GlcA2S), precursor 3 + UDP-N-acetylglucosamine -> chondroitin sulfate D (GlcNAc6S-GlcA2S), precursor 4 + H+ + UDP  (Golgi apparatus)
   Genes: CHPF or CHSY1 or CSGALNACT1 or CSGALNACT2 or CHSY3
   MetaNetX MNXR99999 Closed in the default model.

28. MAR07537, EC 2.8.2.17, 2.8.2.33
   chondroitin sulfate D (GlcNAc6S-GlcA2S), precursor 4 + PAPS -> chondroitin sulfate D (GlcNAc6S-GlcA2S), precursor 5 + H+ + PAP  (Golgi apparatus)
   Genes: CHST3 or CHST7 or CHST15
   MetaNetX MNXR104196 Closed in the default model.

29. MAR07538, EC 2.8.2.-
   chondroitin sulfate D (GlcNAc6S-GlcA2S), precursor 5 + PAPS -> chondroitin sulfate D (GlcNAc6S-GlcA2S) proteoglycan + H+ + PAP  (Golgi apparatus)
   Genes: UST
   MetaNetX MNXR104156 Closed in the default model.

30. MAR07207, EC 2.4.1.223
   3-beta-D-glucuronosyl-3-beta-D-galactosyl-4-beta-D-galactosyl-O-beta-D-xylosylprotein + UDP-N-acetylglucosamine -> H+ + heparan sulfate, precursor 1 + UDP  (Golgi apparatus)
   Genes: EXTL3 or EXTL2
   KEGG R05930; MetaNetX MNXR100200, MNXR109952

31. MAR07208, EC 2.4.1.224, 2.4.1.225
   heparan sulfate, precursor 1 + UDP-glucuronate -> H+ + heparan sulfate, precursor 2 + UDP  (Golgi apparatus)
   Genes: EXT2 and EXT1
   MetaNetX MNXR100170

32. MAR07209, EC 2.4.1.223, 2.4.1.224, 2.4.1.225
   heparan sulfate, precursor 2 + UDP-N-acetylglucosamine -> H+ + heparan sulfate, precursor 3 + UDP  (Golgi apparatus)
   Genes: (EXT2 and EXT1) or EXTL3 or EXTL1
   MetaNetX MNXR100202

33. MAR07210, EC 2.4.1.224, 2.4.1.225
   heparan sulfate, precursor 3 + UDP-glucuronate -> H+ + heparan sulfate, precursor 4 + UDP  (Golgi apparatus)
   Genes: EXT2 and EXT1
   MetaNetX MNXR100171

34. MAR07211, EC 2.4.1.223, 2.4.1.224, 2.4.1.225
   heparan sulfate, precursor 4 + UDP-N-acetylglucosamine -> H+ + heparan sulfate, precursor 5 + UDP  (Golgi apparatus)
   Genes: (EXT2 and EXT1) or EXTL3 or EXTL1
   MetaNetX MNXR100203

35. MAR07212, EC 2.4.1.224, 2.4.1.225
   heparan sulfate, precursor 5 + UDP-glucuronate -> H+ + heparan sulfate, precursor 6 + UDP  (Golgi apparatus)
   Genes: EXT2 and EXT1
   MetaNetX MNXR100172

36. MAR07213, EC 2.4.1.223, 2.4.1.224, 2.4.1.225
   heparan sulfate, precursor 6 + UDP-N-acetylglucosamine -> H+ + heparan sulfate, precursor 7 + UDP  (Golgi apparatus)
   Genes: (EXT2 and EXT1) or EXTL3 or EXTL1
   MetaNetX MNXR100204

37. MAR07214, EC 2.4.1.224, 2.4.1.225
   heparan sulfate, precursor 7 + UDP-glucuronate -> H+ + heparan sulfate, precursor 8 + UDP  (Golgi apparatus)
   Genes: EXT2 and EXT1
   MetaNetX MNXR100173

38. MAR07215, EC 2.4.1.223, 2.4.1.224, 2.4.1.225
   heparan sulfate, precursor 8 + UDP-N-acetylglucosamine -> H+ + heparan sulfate, precursor 9 + UDP  (Golgi apparatus)
   Genes: (EXT2 and EXT1) or EXTL3 or EXTL1
   MetaNetX MNXR100205

39. MAR07216, EC 2.8.2.8
   4 H2O + heparan sulfate, precursor 9 + 4 PAPS -> 4 acetate + 4 H+ + heparan sulfate, precursor 10 + 4 PAP  (Golgi apparatus)
   Genes: NDST1 or NDST4 or NDST3 or NDST2 or ENSG00000272916
   MetaNetX MNXR100194

40. MAR07217, EC 5.1.3.17
   heparan sulfate, precursor 10 -> heparan sulfate, precursor 11  (Golgi apparatus)
   Genes: GLCE
   KEGG R04389; MetaNetX MNXR100165, MNXR108860

41. MAR07218, EC 2.8.2.-
   heparan sulfate, precursor 11 + 2 PAPS -> 2 H+ + heparan sulfate, precursor 12 + 2 PAP  (Golgi apparatus)
   Genes: HS2ST1
   MetaNetX MNXR104158

42. MAR07219, EC 2.8.2.-
   heparan sulfate, precursor 12 + 3 PAPS -> 3 H+ + heparan sulfate, precursor 13 + 3 PAP  (Golgi apparatus)
   Genes: HS6ST1 or HS6ST2 or HS6ST3
   MetaNetX MNXR104200

43. MAR07220, EC 2.8.2.23
   heparan sulfate, precursor 13 + PAPS -> H+ + heparan sulfate, precursor 14 + PAP  (Golgi apparatus)
   Genes: HS3ST1 or HS3ST4 or HS3ST5
   MetaNetX MNXR104165

44. MAR07221, EC 2.8.2.23, 2.8.2.29
   heparan sulfate, precursor 14 + PAPS -> H+ + heparan sulfate, precursor 15 + PAP  (Golgi apparatus)
   Genes: HS3ST2 or HS3ST4 or HS3ST5
   MetaNetX MNXR104166

45. MAR07222, EC 2.8.2.23, 2.8.2.30
   heparan sulfate, precursor 15 + PAPS -> H+ + heparan sulfate proteoglycan + PAP  (Golgi apparatus)
   Genes: HS3ST1 or HS3ST3B1 or HS3ST3A1 or HS3ST6 or HS3ST4 or HS3ST5
   MetaNetX MNXR104167